One subsystem of 1305734.0 (lanl/friendlyNets), a genome-scale metabolic model of Polaromonas sp. EUR3 1.2.1: 5 reactions and 6 genes.
The model file names no subsystems; reactions are grouped by the subsystem or pathway that their identifiers have in BiGG, VMH, KEGG or MetaCyc, so a group may be only a fragment of its pathway.

- Pyridoxamine phosphate + H2O + O2 -> Pyridoxal phosphate + H2O2 + NH3 in the cytosol. Pyridoxamine-5'-phosphate:oxygen oxidoreductase (deaminating) (EC 1.4.3.5), encoded by MCZ8255861.1.
- 4-(Phosphonooxy)-threonine + NAD <-> 2-Amino-3-oxo-4-phosphonooxybutyrate + NADH + H+ in the cytosol. NAD-dependent threonine 4-phosphate dehydrogenase (EC 1.1.1.262), encoded by MCZ8256999.1 or MCZ8255198.1 or MCZ8255664.1.
- H2O + 4-(Phosphonooxy)-threonine -> 4-Hydroxy-L-threonine + Phosphate in the cytosol. O-Phospho-4-hydroxy-L-threonine phospho-lyase (adding water) (EC 4.2.3.1), encoded by MCZ8255480.1.
- Pyridoxine phosphate + O2 -> Pyridoxal phosphate + H2O2 in the cytosol. Pyridoxine 5-phosphate:oxygen oxidoreductase (deaminating) (EC 1.4.3.5), encoded by MCZ8255861.1.
- 2-Oxoglutarate + 4-(Phosphonooxy)-threonine <-> 2-Oxo-3-hydroxy-4-phosphobutanoate + L-Glutamate in the cytosol. O-Phospho-4-hydroxy-L-threonine:2-oxoglutarate aminotransferase (EC 2.6.1.52), encoded by MCZ8257174.1.

Subsystem: Vitamin B6 metabolism